651661.0 (lanl/friendlyNets): Starch and sucrose metabolism
Organism: Dyadobacter psychrophilus
10 reactions and 15 genes.
The model file names no subsystems; reactions are grouped by the subsystem or pathway that their identifiers have in BiGG, VMH, KEGG or MetaCyc, so a group may be only a fragment of its pathway.

- Trehalose 6-phosphate + H2O -> Phosphate + TRHL in the cytosol. Trehalose-6-phosphate phosphohydrolase (EC 3.1.3.12), encoded by SKB84878.1.
- Maltose <-> TRHL in the cytosol. Maltose alpha-D-glucosylmutase (EC 5.4.99.16), encoded by SKB72315.1 or SKC04068.1 or SKB74720.1.
- Phosphate + TRHL <-> beta-D-Glucose 1-phosphate + D-Glucose in the cytosol. alpha,alpha-Trehalose:orthophosphate beta-D-glucosyltransferase (EC 2.4.1.64), encoded by SKB94822.1.
- Phosphate + Maltose <-> D-Glucose + beta-D-Glucose 1-phosphate in the cytosol. Maltose:phosphate 1-beta-D-glucosyltransferase (EC 2.4.1.8), encoded by SKB97995.1 or SKB94822.1.
- Amylotriose + H2O <-> D-Glucose + Maltose in the cytosol. Maltodextrin glucosidase (maltotriose) (EC 2.4.1.8, 3.2.1.20), encoded by SKB45786.1.
- H2O + TRHL <-> 2 D-Glucose in the cytosol. alpha,alpha-Trehalose glucohydrolase (EC 3.2.1.28), encoded by SKB93997.1.
- Maltose + H2O -> 2 D-Glucose in the cytosol. maltose glucohydrolase (EC 3.2.1.20), encoded by SKB45786.1 or SKC20642.1 or SKB95568.1 or SKB99786.1.
- beta-D-Glucose 1-phosphate <-> beta-D-Glucose 6-phosphate in the cytosol. beta-D-Glucose 1-phosphate 1,6-phosphomutase (EC 5.4.2.6), encoded by SKB94826.1 or SKC00832.1.
- CELB + H2O -> 2 D-Glucose in the cytosol. cellobiose glucohydrolase (EC 3.2.1.21, 3.2.1.74), encoded by SKB56482.1.
- Sucrose + Phosphate <-> D-Fructose + Glucose-1-phosphate in the cytosol. sucrose:phosphate alpha-D-glucosyltransferase (EC 2.4.1.7), encoded by SKB61340.1.

Genes: SKB45786.1, SKC20642.1, SKB95568.1, SKB99786.1, SKB72315.1, SKC04068.1, SKB74720.1, SKB94822.1, SKB97995.1, SKB84878.1, SKB94826.1, SKC00832.1, SKB56482.1, SKB93997.1, SKB61340.1